YL44 (AGStecher/OMM12-Resource): L-methionine biosynthesis I
Organism: Akkermansia muciniphila
20 reactions and 5 genes.

reaction | equation | compartment | EC | gene rule | PMID
Succinyl-CoA:L-homoserine O-succinyltransferase | Succinyl-CoA + L-Homoserine → CoA + O-Succinyl-L-homoserine | cytosol | 2.3.1.46 | QQR33621_1 | -
O-Succinyl-L-homoserine succinate-lyase (adding cysteine) | H+ + Succinate + Cystathionine ⇌ L-Cysteine + O-Succinyl-L-homoserine | cytosol | 2.5.1.48 | QQR34081_1 | -
L-Cysteine hydrogen-sulfide-lyase (deaminating; pyruvate-forming) | H2O + L-Cysteine → H+ + Pyruvate + NH3 + H2S | cytosol | 4.4.1.13, 4.4.1.6, 4.4.1.8 | QQR34081_1 or QQR34384_1 | -
L-Cystine L-Cysteine-lyase (deaminating) | H2O + L-Cystine ⇌ Pyruvate + NH3 + Thiocysteine | cytosol | 4.4.1.13, 4.4.1.6, 4.4.1.8 | QQR34081_1 or QQR34384_1 | -
O4-succinyl-L-homoserine:hydrogen sulfide S-(3-amino-3-carboxypropyl)transferase | H2S + O-Succinyl-L-homoserine ⇌ Succinate + Homocysteine | cytosol | 2.5.1.48 | QQR34081_1 | -
O4-succinyl-L-homoserine:L-selenocysteine Se-(3-amino-3-carboxypropyl)transferase | Selenocysteine + O-Succinylhomoserine ⇌ H+ + Succinate + Selenocystathionine | cytosol | 2.5.1.48 | QQR34081_1 | -
O-Succinyl-L-homoserine succinate-lyase (adding cysteine) | L-Cysteine + O-Succinyl-L-homoserine ⇌ H+ + Succinate + (2R)-2-azaniumyl-4-{[(2R)-2-azaniumyl-2-carboxylatoethyl]sulfanyl}butanoate | cytosol | 2.5.1.48 | QQR34081_1 | -
L-cystathionine L-homocysteine-lyase (deaminating; pyruvate-forming) | H2O + (2R)-2-azaniumyl-4-{[(2R)-2-azaniumyl-2-carboxylatoethyl]sulfanyl}butanoate → Pyruvate + NH3 + Homocysteine | cytosol | 4.4.1.13, 4.4.1.6, 4.4.1.8 | QQR34081_1 or QQR34384_1 | -
5-Methyltetrahydrofolate:L-homocysteine S-methyltransferase | Homocysteine + 5-Methyltetrahydrofolate → L-Methionine + Tetrahydrofolate | cytosol | 2.1.1.13 | QQR34041_1 | -
5-Methyltetrahydropteroyltri-L-glutamate:L-homocysteine S-methyltransferase | Homocysteine + 5-Methyltetrahydropteroyltri-L-glutamate → L-Methionine + Tetrahydropteroyltri-L-glutamate | cytosol | 2.1.1.14 | QQR32709_1 | -
5-methyltetrahydropteroyltri-L-glutamate:L-selenohomocysteine Se-methyltransferase | 5-Methyltetrahydropteroyltri-L-glutamate + Selenohomocysteine ⇌ Tetrahydropteroyltri-L-glutamate + Selenomethionine | cytosol | 2.1.1.14 | QQR32709_1 or QQR34041_1 | -
Selenocystathionine L-homocysteine-lyase (deaminating) | H2O + Selenocystathionine → Pyruvate + NH3 + Selenohomocysteine | cytosol | 4.4.1.13, 4.4.1.6, 4.4.1.8 | QQR34081_1 or QQR34384_1 | -
O-Acetylhomoserine succinate-lyase (adding cysteine) | Selenocysteine + O-Acetylhomoserine ⇌ H+ + Acetate + Selenocystathionine | cytosol | 2.5.1.48 | QQR34081_1 | -
O-Acetyl-L-homoserine succinate-lyase (adding cysteine) | O-Acetyl-L-homoserine + L-Cysteine ⇌ H+ + Acetate + Cystathionine | cytosol | 2.5.1.48 | QQR34081_1 | -
Cystathionine L-homocysteine-lyase (deaminating) | H2O + Cystathionine → Pyruvate + NH3 + Homocysteine | cytosol | 4.4.1.13, 4.4.1.6, 4.4.1.8 | QQR34081_1 or QQR34384_1 | -
O-phosphorylhomoserine:selenocysteine Se-(3-amino-3-carboxypropyl)transferase | Selenocysteine + O-Phosphorylhomoserine ⇌ Phosphate + H+ + Selenocystathionine | cytosol | 2.5.1.48 | QQR34081_1 | -
O-succinylhomoserine lyase (methanethiol) | MTTL + O-Succinyl-L-homoserine → H+ + L-Methionine + Succinate | cytosol | 2.5.1.48 | QQR34081_1 | -
S-Alkyl-L-cysteine alkylthiol-lyase (deaminating) | H2O + H+ + S-Alkyl-L-cysteine → Pyruvate + NH3 + Alkyl thiol | cytosol | 4.4.1.13, 4.4.1.6, 4.4.1.8 | QQR34081_1 or QQR34384_1 | -
RS-CH2-CH(NH3+)COO- thiol-lyase (deaminating) | H2O + H+ + S-Aryl-L-cysteine → Pyruvate + NH3 + RSH | cytosol | 4.4.1.13, 4.4.1.6, 4.4.1.8 | QQR34081_1 or QQR34384_1 | -
O-phosphorylhomoserine:selenocysteine Se-(3-amino-3-carboxypropyl)transferase | Selenocysteine + O-Phospho-L-homoserine → Phosphate + Selenocystathionine | cytosol | 2.5.1.48 | QQR34081_1 | -

Genes: QQR34081_1, QQR34384_1, QQR34041_1, QQR33621_1, QQR32709_1